AGORA2 Enterococcus faecalis T8: Pentose and glucuronate interconversions
Organism: Enterococcus faecalis T8
16 reactions and 22 genes.

1. arabinose-5-phosphate isomerase, EC 5.3.1.13
   D-ribulose 5-phosphate(2-) <-> D-Arabinose 5-phosphate  (cytosol)
   Genes: EFYG_RS05005
   MetaNetX MNXR300

2. D-Arabinonate hydro-lyase
   D-Arabinonate <-> 2-Dehydro-3-deoxy-D-xylonate + H2O  (cytosol)
   Genes: WP_002361446.1

3. L-arabinitol:NADP oxidoreductase, EC 1.1.1.21
   L-arabinitol + NADP+ <-> L-arabinose + H+ + NADPH  (cytosol)
   Genes: EFYG_RS15475 or EFYG_RS06935
   MetaNetX MNXR757

4. L-arabinose isomerase, EC 5.3.1.4
   L-arabinose <-> L-Ribulose  (cytosol)
   Genes: WP_002388370.1 or EFYG_RS12465
   MetaNetX MNXR5440

5. 2-deoxy-D-gluconate 3-dehydrogenase
   2-Deoxy-D-gluconate + NAD+ <-> 3-Dehydro-2-deoxy-D-gluconate + H+ + NADH  (cytosol)
   Genes: EFYG_RS05010

6. D-Gluconate:NAD+ 5-oxidoreductase
   D-gluconate + NAD+ <-> 5-Dehydro-D-gluconate + H+ + NADH  (cytosol)
   Genes: WP_002355302.1

7. D-Galactono-1,4-lactone hydroxyacylhydrolase
   gamma-D-Galactonolactone + H2O <-> D-Galactonate + H+  (cytosol)
   Genes: WP_002359364.1

8. ATP:D-galacturonate 1-phosphotransferase
   ATP + D-Galacturonate <-> ADP + D-Galacturonate 1-phosphate  (cytosol)
   Genes: WP_002355702.1

9. D-mannonate hydrolyase, EC 4.2.1.8
   D-Mannonate -> 2-Dehydro-3-deoxy-D-gluconate + H2O  (cytosol)
   Genes: WP_002388613.1 or EFYG_RS16870
   MetaNetX MNXR3617

10. 2-dehydro-3-deoxygluconokinase, EC 2.7.1.178, 2.7.1.45
   2-Dehydro-3-deoxy-D-gluconate + ATP -> 2-Dehydro-3-deoxy-D-gluconate 6-phosphate + ADP + H+  (cytosol)
   Genes: EFYG_RS05000 or EFYG_RS13315

11. 2-deoxy-D-gluconate 3-dehydrogenase
   2-Dehydro-3-deoxy-D-gluconate + NAD+ <-> 2,5-Diketo-3-deoxy-D-gluconate + H+ + NADH  (cytosol)
   Genes: EFYG_RS05010

12. L-ribulose-5-phosphate 3-epimerase, EC 5.1.3.22, 5.-.-.-
   L-Ribulose 5-phosphate <-> L-Xylulose 5-phosphate  (cytosol)
   Genes: 565639.4.2317_38.peg
   MetaNetX MNXR5347

13. L-ribulose-phosphate 4-epimerase, EC 5.1.3.4
   L-Ribulose 5-phosphate <-> D-xylulose 5-phosphate(2-)  (cytosol)
   Genes: EFYG_RS06910
   MetaNetX MNXR4588

14. Rhamnulokinase, EC 2.7.1.5
   ATP + L-xylulose <-> ADP + H+ + L-Xylulose 1-phosphate  (cytosol)
   Genes: EFYG_RS05040 or WP_002385342.1
   MetaNetX MNXR73818

15. UDP-glucose 4,6-hydro-lyase (UDP-4-dehydro-6-deoxy-D-glucose-forming)
   UDPglucose <-> H2O + UDP-4-dehydro-6-deoxy-D-glucose  (cytosol)
   Genes: EFYG_RS16870 or WP_002388613.1

16. xylose isomerase, EC 5.3.1.5
   aldehydo-D-xylose <-> D-xylulose  (cytosol)
   Genes: (WP_002363086.1 or EFYG_RS15685) or (WP_002357685.1 or EFYG_RS08265)
   MetaNetX MNXR93714